Phospholipid Biosynthesis CL(12:0/17:0cycw7/12:0/12:0) (SMP0122138, PW123446)

Organism: Pseudomonas aeruginosa
Category: Metabolite Pathway / Metabolic
Propagated by homology from SMP0001946

Description
Phospholipids are membrane components in P. aeruginosa. All phospholipids contain sn-glycerol-3-phosphate esterified with fatty acids at the sn-1 and sn-2 positions. The reaction starts from a glycerone phosphate (dihydroxyacetone phosphate) produced in glycolysis. The glycerone phosphate is transformed into an sn-glycerol 3-phosphate (glycerol 3 phosphate) by NADPH-driven glycerol-3-phosphate dehydrogenase. sn-Glycerol 3-phosphate is transformed to a 1-acyl-sn-glycerol 3-phosphate (lysophosphatidic acid). This can be achieved by an sn-glycerol-3-phosphate acyltransferase that interacts either with a long-chain acyl-CoA or with an acyl-[acp]. The 1-acyl-sn-glycerol 3-phosphate is transformed into a 1,2-diacyl-sn-glycerol 3-phosphate (phosphatidic acid) through a 1-acylglycerol-3-phosphate O-acyltransferase. This compound is then converted into a CPD-diacylglycerol through a CTP phosphatidate cytididyltransferase. CPD-diacylglycerol can be transformed either into an L-1-phosphatidylserine or an L-1-phosphatidylglycerol-phosphate through a phosphatidylserine synthase or a phosphatidylglycerophosphate synthase, respectively. The L-1-phosphatidylserine transforms into L-1-phosphatidylethanolamine through a phosphatidylserine decarboxylase. On the other hand, L-1-phosphatidylglycerol-phosphate gets transformed into an L-1-phosphatidyl-glycerol through a phosphatidylglycerophosphatase. These 2 products combine to produce a cardiolipin and an ethanolamine. The L-1 phosphatidyl-glycerol can also interact with cardiolipin synthase resulting in a glycerol and a cardiolipin.

Proteins
Cardiolipin synthase A (clsA, B7V5T6); acyl-[acp]; Phosphatidylserine decarboxylase proenzyme (psd, A6VD70); Glycerol-3-phosphate acyltransferase (plsB, B7V2U0)

Metabolites
9,10-Methylenehexadecanoyl-CoA; CDP-DG(12:0/12:0); CDP-DG(12:0/17:0cycw7); CL(12:0/17:0cycw7/12:0/12:0); Carbon dioxide; Coenzyme A; Cytidine monophosphate; Cytidine triphosphate; Dihydroxyacetone phosphate; Ethanolamine; Glycerol; Glycerol 3-phosphate; Hydrogen Ion; L-Serine; LPA(12:0/0:0); Lauroyl-CoA; NADP; NADPH; PA(12:0/17:0cycw7); PE(12:0/17:0cycw7); PG(12:0/12:0); PG(12:0/17:0cycw7); PGP(12:0/12:0); PS(12:0/17:0cycw7); Phosphate; Pyrophosphate; Water; a holo-[acyl-carrier protein]

Reactions
1. Dihydroxyacetone phosphate + Hydrogen Ion + NADPH => NADP + Glycerol 3-phosphate; catalysed by glycerol-3-phosphate dehydrogenase (aerobic); EC 1.1.1.94
2. CDP-DG(12:0/12:0) + Glycerol 3-phosphate => Cytidine monophosphate + PGP(12:0/12:0) + Hydrogen Ion; EC 2.7.8.5
3. Water + PGP(12:0/12:0) => PG(12:0/12:0) + Phosphate; catalysed by phosphatidylglycerophosphatase
4. PG(12:0/12:0) + PG(12:0/17:0cycw7) => Glycerol + CL(12:0/17:0cycw7/12:0/12:0); catalysed by cardiolipin synthase (clsA); EC 2.7.8.-
5. Lauroyl-CoA + Glycerol 3-phosphate => Coenzyme A + LPA(12:0/0:0); catalysed by Glycerol-3-phosphate acyltransferase (plsB)
6. acyl-[acp] + LPA(12:0/0:0) => a holo-[acyl-carrier protein] + PA(12:0/17:0cycw7); EC 2.3.1.51
7. Cytidine triphosphate + PA(12:0/17:0cycw7) + Hydrogen Ion => CDP-DG(12:0/17:0cycw7) + Pyrophosphate
8. CDP-DG(12:0/17:0cycw7) + L-Serine => Cytidine monophosphate + PS(12:0/17:0cycw7) + Hydrogen Ion
9. PS(12:0/17:0cycw7) + Hydrogen Ion => Carbon dioxide + PE(12:0/17:0cycw7); catalysed by Phosphatidylserine decarboxylase proenzyme (psd)
10. PG(12:0/12:0) + PE(12:0/17:0cycw7) => Ethanolamine + CL(12:0/17:0cycw7/12:0/12:0); EC 2.7.8.-
11. 9,10-Methylenehexadecanoyl-CoA + LPA(12:0/0:0) => Coenzyme A + PA(12:0/17:0cycw7)
12. acyl-[acp] + Glycerol 3-phosphate => a holo-[acyl-carrier protein] + LPA(12:0/0:0); catalysed by Glycerol-3-phosphate acyltransferase (plsB); EC 2.3.1.15

Linked pathways
Glycolysis and Pyruvate Dehydrogenase (SMP0000807) via Dihydroxyacetone phosphate

References
PMID 17038190, PMID 28767643, PMID 8654980, PMID 10984043, PMID 19047519